One subsystem of bin52_SPAdes_re-assembly_contigs.fa_assembly.RAST.mdl (vicru93/Community-scale-metabolic-modelling-in-AD), a genome-scale metabolic model of an organism or community that the file does not name: 4 reactions and 11 genes.
The model file names no subsystems; reactions are grouped by the subsystem or pathway that their identifiers have in BiGG, VMH, KEGG or MetaCyc, so a group may be only a fragment of its pathway.

reaction | equation | compartment | EC | gene rule | PMID
ATP phosphohydrolase (molybdate-importing) | H2O [cytosol] + ATP [cytosol] + Molybdate [extracellular space] → ADP [cytosol] + Phosphate [cytosol] + H+ [cytosol] + Molybdate [cytosol] | several | 3.6.3.29 | bin52_SPAdes_re-assembly_contigs.fa_assembly.RAST.CDS.141 and bin52_SPAdes_re-assembly_contigs.fa_assembly.RAST.CDS.141_mRNA | -
adenylyl-molybdopterin:molybdate molybdate transferase (AMP-forming) | H+ + Molybdate + 5'-O-{[({[(5aR,8R,9aR)-2-amino-4-oxo-6-sulfanyl-7-sulfido-3,5,5a,8,9a,10-hexahydro-4H-pyrano[3,2-g]pteridin-8-yl]methoxy}phosphinato)oxy]phosphinato}adenosine → H2O + AMP + Mo-molybdopterin | cytosol | 2.10.1.1 | bin52_SPAdes_re-assembly_contigs.fa_assembly.RAST.CDS.143 and bin52_SPAdes_re-assembly_contigs.fa_assembly.RAST.CDS.1039_mRNA and bin52_SPAdes_re-assembly_contigs.fa_assembly.RAST.CDS.1039 and bin52_SPAdes_re-assembly_contigs.fa_assembly.RAST.CDS.1038 and bin52_SPAdes_re-assembly_contigs.fa_assembly.RAST.CDS.143_mRNA | -
[c0] | H2O + (8S)-3',8-cyclo-7,8-dihydroguanosine 5'-triphosphate ⇌ PPi + 8-amino-2,12,12-trihydroxy-4,4a,5a,6,9,10,11,11a,12,12a-decahydro-[1,3,2]dioxaphosphinino[4',5':5,6]pyrano[3,2-g]pteridine 2-oxide | cytosol | 4.6.1.17 | bin52_SPAdes_re-assembly_contigs.fa_assembly.RAST.CDS.139 and bin52_SPAdes_re-assembly_contigs.fa_assembly.RAST.CDS.139_mRNA | -
ATP:molybdopterin adenylyltransferase | ATP + Molybdopterin ⇌ PPi + 5'-O-{[({[(5aR,8R,9aR)-2-amino-4-oxo-6-sulfanyl-7-sulfido-3,5,5a,8,9a,10-hexahydro-4H-pyrano[3,2-g]pteridin-8-yl]methoxy}phosphinato)oxy]phosphinato}adenosine | cytosol | 2.7.7.75 | bin52_SPAdes_re-assembly_contigs.fa_assembly.RAST.CDS.1296 and bin52_SPAdes_re-assembly_contigs.fa_assembly.RAST.CDS.1296_mRNA | -

Subsystem: molybdenum cofactor biosynthesis